Glyoxylate and dicarboxylate metabolism in Escherichia coli 10 0833
Subsystem of AGORA2 Escherichia coli 10 0833, a genome-scale metabolic model of Escherichia coli 10 0833, version 2.01. It holds 16 reactions and 34 genes.

reaction | equation | compartment | EC | gene rule | PMID
2-Hydroxy-3-oxoadipate glyoxylate-lyase (carboxylating) | 2-Hydroxy-3-oxoadipate + CO2 <-> 2-Oxoglutarate + glyoxylate + H+ | cytosol | - | BD51_RS10735 | -
glyoxalate carboligase | 2 glyoxylate + H+ -> 2-Hydroxy-3-oxopropanoate + CO2 | cytosol | 4.1.1.47 | WP_001096881.1 or BD51_RS21810 | -
hydroxypyruvate isomerase | 3-hydroxypyruvate <-> 2-Hydroxy-3-oxopropanoate | cytosol | 5.3.1.22 | WP_000943570.1 or BD51_RS21805 | -
tartronate semialdehyde reductase irreversible | 2-Hydroxy-3-oxopropanoate + H+ + NADH -> D-glycerate + NAD+ | cytosol | - | (BD51_RS05985 or BD51_RS21800 or WP_001303675.1 or WP_000765822.1) or (BD51_RS21800 or BD51_RS05985 or WP_001303675.1 or WP_000765822.1) | -
Glycerate Kinase | ATP + D-glycerate -> D-Glycerate 2-phosphate + ADP + H+ | cytosol | 2.7.1.165, 2.7.1.31 | BD51_RS09715 or BD51_RS14795 | -
tartronate semialdehyde reductase, NADP | 2-Hydroxy-3-oxopropanoate + H+ + NADPH <-> D-glycerate + NADP+ | cytosol | 1.1.1.60 | (WP_000765822.1 or WP_001303675.1 or BD51_RS05985 or BD51_RS21800) or (WP_000765822.1 or BD51_RS05985 or BD51_RS21800 or WP_001303675.1) | -
Glyoxylate Oxidase | glyoxylate + H2O + NAD+ -> 2 H+ + NADH + oxalate(2-) | cytosol | - | WP_001301920.1 or WP_000153502.1 or WP_000115947.1 or WP_001075666.1 or WP_000048659.1 | -
Glyoxylate synthase, reversible | CoA + H+ + L-malate <-> Acetyl-CoA + glyoxylate + H2O | cytosol | 2.3.3.9 | 1005466.3.5150_44.peg | -
Formate Dehydrogenase | Formate + NAD+ -> CO2 + NADH | cytosol | 1.2.1.2 | BD51_RS04025 or (BD51_RS04040 or BD51_RS04035) or BD51_RS04030 or BD51_RS15690 or BD51_RS01835 or BD51_RS01830 or BD51_RS01815 | -
Glycolaldehyde dehydrogenase | glycolaldehyde + H2O + NAD+ <-> glycolate + 2 H+ + NADH | cytosol | 1.2.1.21 | BD51_RS15920 | -
lacaldehyde reductase (S-propane-1,2-diol forming) | H+ + (S)-lactaldehyde + NADH <-> (S)-propane-1,2-diol + NAD+ | cytosol | 1.1.1.77 | (BD51_RS07625 or WP_000013588.1) or (BD51_RS07625 or WP_000013588.1) | -
Phosphoglycolate Phosphatase | 2-phosphonatoglycolate(3-) + H2O -> glycolate + phosphate | cytosol | 3.1.3.18 | BD51_RS04865 or WP_000032691.1 | -
(R,R)-tartrate carboxy-lyase (D-glycerate-forming), irreversible | H+ + L-tartrate -> CO2 + D-glycerate | cytosol | - | BD51_RS13970 and BD51_RS13970 | -
L(+)-tartrate dehydratase | L-tartrate -> H2O + Oxaloacetate | cytosol | 4.2.1.32 | BD51_RS06280 or BD51_RS06285 | -
tartrate dehydrogenase | NAD+ + L-tartrate <-> H+ + NADH + Oxaloglycolate | cytosol | 1.1.1.93 | (BD51_RS13970 and BD51_RS13970) or (WP_000978495.1 or BD51_RS13970) | -
meso-Tartaric acid:NAD+ oxidoreductase | NAD+ + meso-Tartrate <-> H+ + NADH + Oxaloglycolate | cytosol | 1.1.1.93 | (BD51_RS13970 and BD51_RS13970) or (WP_000978495.1 or BD51_RS13970) | -

Genes: BD51_RS10735, BD51_RS04025, BD51_RS04040, BD51_RS04035, BD51_RS04030, BD51_RS15690, BD51_RS01835, BD51_RS01830, BD51_RS01815, BD51_RS15920, WP_001096881.1, BD51_RS21810, WP_001301920.1, WP_000153502.1, WP_000115947.1, WP_001075666.1, WP_000048659.1, 1005466.3.5150_44.peg, BD51_RS09715, BD51_RS14795, WP_000943570.1, BD51_RS21805, BD51_RS07625, WP_000013588.1, BD51_RS04865, WP_000032691.1, BD51_RS13970, BD51_RS06280, BD51_RS06285, WP_000978495.1, BD51_RS05985, BD51_RS21800, WP_001303675.1, WP_000765822.1